# Arginine and proline metabolism - Streptococcus pyogenes MGAS10394 (serotype M6)
KEGG pathway spa00330
Organism: Streptococcus pyogenes MGAS10394 (serotype M6) (Prokaryotes > Bacteria > Bacilli > Streptococcus)
The steps and any description are KEGG's general ones. This genome's genes are matched to them by orthology.
Class: Metabolism > Amino acid metabolism

## Proline biosynthesis, glutamate => proline (module M00015, complete in this genome)
Step 1: L-Glutamate => L-Glutamyl 5-phosphate. ATP + L-Glutamate <=> ADP + L-Glutamyl 5-phosphate (R00239, EC 2.7.2.11). Catalysed by glutamate 5-kinase: M6_Spy1419.
Step 2: L-Glutamyl 5-phosphate => L-Glutamate 5-semialdehyde. L-Glutamate 5-semialdehyde + Orthophosphate + NADP+ <=> L-Glutamyl 5-phosphate + NADPH + H+ (R03313, EC 1.2.1.41). Catalysed by glutamate-5-semialdehyde dehydrogenase: M6_Spy1418.
Step 3: L-Glutamate 5-semialdehyde <=> (S)-1-Pyrroline-5-carboxylate. L-Glutamate 5-semialdehyde <=> (S)-1-Pyrroline-5-carboxylate + H2O (R03314). Non-enzymatic.
Step 4: (S)-1-Pyrroline-5-carboxylate <=> L-Proline. L-Proline + NADP+ <=> (S)-1-Pyrroline-5-carboxylate + NADPH + H+ (R01251, EC 1.5.1.2). Catalysed by pyrroline-5-carboxylate reductase: M6_Spy0144.

## Further reactions
  (S)-1-Pyrroline-5-carboxylate <=> L-Proline. L-Proline + NAD+ <=> (S)-1-Pyrroline-5-carboxylate + NADH + H+ (R01248, EC 1.5.1.2). Catalysed by pyrroline-5-carboxylate reductase: M6_Spy0144.
  4-Guanidinobutanamide => 4-Guanidinobutanoate. 4-Guanidinobutanamide + H2O <=> 4-Guanidinobutanoate + Ammonia (R03180, EC 3.5.1.4). Catalysed by amidase: M6_Spy0722, M6_Spy1702.
  L-1-Pyrroline-3-hydroxy-5-carboxylate => Hydroxyproline. Hydroxyproline + NAD+ <=> L-1-Pyrroline-3-hydroxy-5-carboxylate + NADH + H+ (R03291, EC 1.5.1.2). Catalysed by pyrroline-5-carboxylate reductase: M6_Spy0144.
  L-1-Pyrroline-3-hydroxy-5-carboxylate => Hydroxyproline. Hydroxyproline + NADP+ <=> L-1-Pyrroline-3-hydroxy-5-carboxylate + NADPH + H+ (R03293, EC 1.5.1.2). Catalysed by pyrroline-5-carboxylate reductase: M6_Spy0144.

## Modules complete in this genome
  Proline biosynthesis, glutamate => proline (M00015)
